# De Novo Triacylglycerol Biosynthesis TG(15:0/22:1(13Z)/22:1(13Z)) (SMP0017264, PW018139)

Organism: Homo sapiens
Category: Metabolic

## Description
A triglyceride (TG, triacylglycerol, TAG, or triacylglyceride) is an ester derived from glycerol and three fatty acids. Triglycerides are the main constituents of body fat in humans and other animals, as well as vegetable fat. They are also present in the blood to enable the bidirectional transference of adipose fat and blood glucose from the liver, and are a major component of human skin oils. (Wikipedia) De novo biosynthesis of triglycerides is also known as the phosphatidic acid pathway, and it is mainly associated with the liver and adipose tissue. All membrane-localized enzymes are coloured dark green in the image. First, dihydroxyacetone phosphate (or glycerone phosphate) from glycolysis is used by the cytosolic enzyme glycerol-3-phosphate dehydrogenase [NAD(+)] to synthesize sn-glycerol 3-phosphate. Second, the mitochondrial outer membrane enzyme glycerol-3-phosphate acyltransferase esterifies an acyl-group to the sn-1 position of sn-glycerol 3-phosphate to form 1-acyl-sn-glycerol 3-phosphate (lysophosphatidic acid or LPA). The next three steps are localized to the endoplasmic reticulum membrane. The enzyme 1-acyl-sn-glycerol-3-phosphate acyltransferase converts LPA into phosphatidic acid (1,2-diacyl-sn-glycerol 3-phosphate) by esterifying an acyl-group to the sn-2 position of the glycerol backbone. Next, magnesium-dependent phosphatidate phosphatase catalyzes the conversion of phosphatidic acid into diacylglycerol. Last, the enzyme diacylglycerol O-acyltransferase synthesizes triacylglycerol from diacylglycerol and a fatty acyl-CoA.

## Steps
1. NADH + Dihydroxyacetone phosphate + Hydrogen Ion => NAD + Glycerol 3-phosphate; enzyme: Glycerol-3-phosphate dehydrogenase [NAD(+)], cytoplasmic (GPD1)
2. Pentadecanoyl-CoA + Glycerol 3-phosphate => Coenzyme A + LPA(15:0/0:0); enzyme: Glycerol-3-phosphate acyltransferase 1, mitochondrial (GPAM)
3. LPA(15:0/0:0) + Erucoyl-CoA => Coenzyme A + PA(15:0/22:1(13Z)); enzyme: 1-acyl-sn-glycerol-3-phosphate acyltransferase alpha (AGPAT1)
4. PA(15:0/22:1(13Z)) + Water => DG(15:0/22:1(13Z)/0:0) + Phosphate; enzyme: Phosphatidate phosphatase LPIN1 (LPIN1)
5. DG(15:0/22:1(13Z)/0:0) + Erucoyl-CoA => Coenzyme A + TG(15:0/22:1(13Z)/22:1(13Z)); enzyme: Diacylglycerol O-acyltransferase 1 (DGAT1)

## Linked pathways
Glycolysis via Dihydroxyacetone phosphate

## Proteins
Glycerol-3-phosphate acyltransferase 1, mitochondrial (GPAM, Q9HCL2); Glycerol-3-phosphate dehydrogenase [NAD(+)], cytoplasmic (GPD1, P21695); 1-acyl-sn-glycerol-3-phosphate acyltransferase alpha (AGPAT1, Q99943); Diacylglycerol O-acyltransferase 1 (DGAT1, O75907); Phosphatidate phosphatase LPIN1 (LPIN1, Q14693)

## Metabolites
Coenzyme A; DG(15:0/22:1(13Z)/0:0); Dihydroxyacetone phosphate; Erucoyl-CoA; Glycerol 3-phosphate; Hydrogen Ion; LPA(15:0/0:0); NAD; NADH; PA(15:0/22:1(13Z)); Pentadecanoyl-CoA; Phosphate; TG(15:0/22:1(13Z)/22:1(13Z)); Water

## References
PMID 18238778, PMID 21873652, PMID 16214399, PMID 8944226, PMID 24549054, PMID 7772607, PMID 14702039, PMID 17974005